# Microbial metabolism in diverse environments - Escherichia coli APEC O1 (APEC) (part 2 of 2)
KEGG pathway ecv01120
Organism: Escherichia coli APEC O1 (APEC) (Prokaryotes > Bacteria > Enterobacteria > Escherichia)
Genes are placed on KEGG's reference pathway by orthology. The organism may not use every step.

## Further reactions
  5-Aminolevulinate <=> Porphobilinogen. 2 5-Aminolevulinate <=> Porphobilinogen + 2 H2O (R00036, EC 4.2.1.24). Catalysed by porphobilinogen synthase: hemB (APECO1_1635).
  Porphobilinogen <=> Hydroxymethylbilane. 4 Porphobilinogen + H2O <=> Hydroxymethylbilane + 4 Ammonia (R00084, EC 2.5.1.61). Catalysed by hydroxymethylbilane synthase: hemC (APECO1_2673).
  Hydroxymethylbilane <=> Uroporphyrinogen III. Hydroxymethylbilane <=> Uroporphyrinogen III + H2O (R03165, EC 4.2.1.75). Catalysed by uroporphyrinogen-III synthase: hemD (APECO1_2674).
  Uroporphyrinogen III <=> Precorrin 2. 2 S-Adenosyl-L-methionine + Uroporphyrinogen III <=> 2 S-Adenosyl-L-homocysteine + Precorrin 2 (R03194, EC 2.1.1.107). Catalysed by uroporphyrin-III C-methyltransferase / precorrin-2 dehydrogenase / sirohydrochlorin ferrochelatase: cysG (APECO1_3088); uroporphyrin-III C-methyltransferase: hemX (APECO1_2675).
  Precorrin 2 <=> Sirohydrochlorin. Precorrin 2 + NAD+ <=> Sirohydrochlorin + NADH + H+ (R03947, EC 1.3.1.76). Catalysed by uroporphyrin-III C-methyltransferase / precorrin-2 dehydrogenase / sirohydrochlorin ferrochelatase: cysG.
  Isocitrate <=> Glyoxylate. Isocitrate <=> Succinate + Glyoxylate (R00479, EC 4.1.3.1). Catalysed by isocitrate/methylisocitrate lyase: aceA.
  3-Phospho-D-glycerate <=> 3-Phosphonooxypyruvate. 3-Phospho-D-glycerate + NAD+ <=> 3-Phosphonooxypyruvate + NADH + H+ (R01513, EC 1.1.1.95). Catalysed by D-3-phosphoglycerate dehydrogenase / 2-oxoglutarate reductase: serA (APECO1_3616), APECO1_3693.
  Glycerone phosphate <=> Methylglyoxal. Glycerone phosphate <=> Methylglyoxal + Orthophosphate (R01016, EC 4.2.3.3). Catalysed by methylglyoxal synthase: mgsA (APECO1_68).
  D-Ribose 5-phosphate <=> 5-Phospho-alpha-D-ribose 1-diphosphate. ATP + D-Ribose 5-phosphate <=> AMP + 5-Phospho-alpha-D-ribose 1-diphosphate (R01049, EC 2.7.6.1). Catalysed by ribose-phosphate pyrophosphokinase: prsA (APECO1_323).
  L-Lysine <=> N6-Hydroxy-L-lysine. L-Lysine + Oxygen + NADPH + H+ <=> N6-Hydroxy-L-lysine + NADP+ + H2O (R00448, EC 1.14.13.59). Catalysed by lysine N6-hydroxylase: iucD (APECO1_O1CoBM169).
  N6-Hydroxy-L-lysine <=> N6-Acetyl-N6-hydroxy-L-lysine. Acetyl-CoA + N6-Hydroxy-L-lysine <=> CoA + N6-Acetyl-N6-hydroxy-L-lysine (R03168, EC 2.3.1.102). Catalysed by acetyl CoA:N6-hydroxylysine acetyl transferase: APECO1_O1CoBM171.
  N6-Acetyl-N6-hydroxy-L-lysine <=> N2-Citryl-N6-acetyl-N6-hydroxy-L-lysine. Citrate + N6-Acetyl-N6-hydroxy-L-lysine + ATP <=> N2-Citryl-N6-acetyl-N6-hydroxy-L-lysine + AMP + Diphosphate (R10090, EC 6.3.2.38). Catalysed by N2-citryl-N6-acetyl-N6-hydroxylysine synthase: iucA (APECO1_O1CoBM172).
  N2-Citryl-N6-acetyl-N6-hydroxy-L-lysine <=> Aerobactin. N2-Citryl-N6-acetyl-N6-hydroxy-L-lysine + N6-Acetyl-N6-hydroxy-L-lysine + ATP <=> Aerobactin + AMP + Diphosphate (R10091, EC 6.3.2.39). Catalysed by aerobactin synthase: iucC (APECO1_O1CoBM170).
  L-Serine <=> O-Acetyl-L-serine. L-Serine + Acetyl-CoA <=> O-Acetyl-L-serine + CoA (R00586, EC 2.3.1.30). Catalysed by serine O-acetyltransferase: cysE (APECO1_2848).
  Hydrogen sulfide + O-Acetyl-L-serine <=> Acetate + L-Cysteine. O-Acetyl-L-serine + Hydrogen sulfide <=> L-Cysteine + Acetate (R00897, EC 2.5.1.47). Catalysed by cysteine synthase: cysK (APECO1_4131).
  L-Serine <=> 5,10-Methylenetetrahydromethanopterin. L-Serine + 5,6,7,8-Tetrahydromethanopterin <=> 5,10-Methylenetetrahydromethanopterin + Glycine + H2O (R09099, EC 2.1.2.1). Catalysed by glycine hydroxymethyltransferase: glyA.
  2-Phospho-D-glycerate <=> 3-Phospho-D-glycerate (R01518, EC 5.4.2.11, 5.4.2.12). Catalysed by 2,3-bisphosphoglycerate-dependent phosphoglycerate mutase: gpmA (APECO1_1333); 2,3-bisphosphoglycerate-independent phosphoglycerate mutase: yibO (APECO1_2843); 2,3-bisphosphoglycerate-dependent phosphoglycerate mutase: gpmB (APECO1_1984).
  alpha-D-Glucose 6-phosphate <=> beta-D-Fructose 6-phosphate (R02740, EC 5.3.1.9). Catalysed by glucose-6-phosphate isomerase: pgi.
  4-Hydroxybenzoate <=> Phenol. 4-Hydroxybenzoate <=> Phenol + CO2 (R01238, EC 4.1.1.61). Catalysed by flavin prenyltransferase: ubiX (APECO1_4253).
  Formate <=> CO2. Formate + NAD+ <=> H+ + CO2 + NADH (R00519, EC 1.17.1.9). Catalysed by formate dehydrogenase major subunit: fdoG (APECO1_2571), fdoG (APECO1_25712); formate dehydrogenase iron-sulfur subunit: fdoH (APECO1_2572); formate dehydrogenase subunit gamma: fdoI (APECO1_2573).
  S-(Hydroxymethyl)glutathione <=> S-Formylglutathione. S-(Hydroxymethyl)glutathione + NAD+ <=> S-Formylglutathione + NADH + H+ (R06983, EC 1.1.1.284). Catalysed by S-(hydroxymethyl)glutathione dehydrogenase / alcohol dehydrogenase: adhC (APECO1_1645).
  S-Formylglutathione <=> Formate. S-Formylglutathione + H2O <=> Formate + Glutathione (R00527, EC 3.1.2.12). Catalysed by S-formylglutathione hydrolase: yaiM (APECO1_1646), yeiG (APECO1_4397).
  D-Gluconic acid <=> 6-Phospho-D-gluconate. ATP + D-Gluconic acid <=> ADP + 6-Phospho-D-gluconate (R01737, EC 2.7.1.12). Catalysed by gluconokinase: idnK (APECO1_2126), gntK (APECO1_3021).
  D-Gluconic acid <=> 2-Keto-D-gluconic acid. D-Gluconic acid + NADP+ <=> 2-Keto-D-gluconic acid + NADPH + H+ (R01739, EC 1.1.1.215). Catalysed by glyoxylate/hydroxypyruvate/2-ketogluconate reductase: tkrA.
  2-Dehydro-3-deoxy-D-gluconate <=> (4S)-4,6-Dihydroxy-2,5-dioxohexanoate. 2-Dehydro-3-deoxy-D-gluconate + NAD+ <=> (4S)-4,6-Dihydroxy-2,5-dioxohexanoate + NADH + H+ (R01542, EC 1.1.1.127). Catalysed by 2-dehydro-3-deoxy-D-gluconate 5-dehydrogenase: kduD (APECO1_3664).
  L-Aspartate 4-semialdehyde <=> (2S,4S)-4-Hydroxy-2,3,4,5-tetrahydrodipicolinate. L-Aspartate 4-semialdehyde + Pyruvate <=> (2S,4S)-4-Hydroxy-2,3,4,5-tetrahydrodipicolinate + H2O (R10147, EC 4.3.3.7). Catalysed by 4-hydroxy-tetrahydrodipicolinate synthase: APECO1_1389, APECO1_2993, dapA (APECO1_4079).
  3-Hydroxypimeloyl-CoA <=> 3-Oxopimeloyl-CoA. 3-Hydroxypimeloyl-CoA + NAD+ <=> 3-Oxopimeloyl-CoA + NADH + H+ (R05305, EC 1.1.1.35). Catalysed by 3-hydroxyacyl-CoA dehydrogenase / enoyl-CoA hydratase / 3-hydroxybutyryl-CoA epimerase: APECO1_4225; 3-hydroxyacyl-CoA dehydrogenase / enoyl-CoA hydratase / 3-hydroxybutyryl-CoA epimerase / enoyl-CoA isomerase: fadB.
  3-Oxopimeloyl-CoA <=> Glutaryl-CoA. 3-Oxopimeloyl-CoA + CoA <=> Glutaryl-CoA + Acetyl-CoA (R05586, EC 2.3.1.16). Catalysed by acetyl-CoA acyltransferase: fadA, yfcY.
  Xanthine <=> Urate. Xanthine + NAD+ + H2O <=> Urate + NADH + H+ (R02103, EC 1.17.1.4). Catalysed by xanthine dehydrogenase molybdenum-binding subunit: APECO1_3659; xanthine dehydrogenase FAD-binding subunit: ygeT (APECO1_3658).
  5-Hydroxyisourate <=> 5-Hydroxy-2-oxo-4-ureido-2,5-dihydro-1H-imidazole-5-carboxylate. 5-Hydroxyisourate + H2O <=> 5-Hydroxy-2-oxo-4-ureido-2,5-dihydro-1H-imidazole-5-carboxylate (R06601, EC 3.5.2.17). Catalysed by 5-hydroxyisourate hydrolase: yedX (APECO1_1005).
  (S)-Allantoin <=> Allantoate. (S)-Allantoin + H2O <=> Allantoate (R02425, EC 3.5.2.5). Catalysed by allantoinase: allB (APECO1_1503).
  Ammonia <=> L-Glutamine. ATP + L-Glutamate + Ammonia <=> ADP + Orthophosphate + L-Glutamine (R00253, EC 6.3.1.2). Catalysed by glutamine synthetase: glnA (APECO1_2592).
  (S)-Ureidoglycolate <=> Oxalureate. (S)-Ureidoglycolate + NAD+ <=> Oxalureate + NADH + H+ (R02935, EC 1.1.1.350). Catalysed by ureidoglycolate dehydrogenase (NAD+): allD (APECO1_1498).
  (S)-Ureidoglycolate <=> Oxalureate. (S)-Ureidoglycolate + NADP+ <=> Oxalureate + NADPH + H+ (R02936, EC 1.1.1.154). Catalysed by ureidoglycolate dehydrogenase (NAD+): allD.
  Allantoate <=> (S)-Ureidoglycine. Allantoate + H2O <=> (S)-Ureidoglycine + Ammonia + CO2 (R02423, EC 3.5.3.9). Catalysed by allantoate deiminase: allC (APECO1_1499).
  (S)-Ureidoglycine <=> (S)-Ureidoglycolate. (S)-Ureidoglycine + H2O <=> (S)-Ureidoglycolate + Ammonia (R05554, EC 3.5.3.26). Catalysed by (S)-ureidoglycine aminohydrolase: ylbA (APECO1_1500).
  Dimethyl sulfide <=> Dimethyl sulfoxide. Dimethyl sulfide + Menaquinone + H2O <=> Dimethyl sulfoxide + Menaquinol (R09501, EC 1.8.5.3). Catalysed by anaerobic dimethyl sulfoxide reductase subunit A: dmsA (APECO1_1195); anaerobic dimethyl sulfoxide reductase subunit B: dmsB (APECO1_1194); anaerobic dimethyl sulfoxide reductase subunit C: dmsC (APECO1_1193).
  3'-Phosphoadenylyl sulfate <=> Adenylyl sulfate. 3'-Phosphoadenylyl sulfate + H2O <=> Adenylyl sulfate + Orthophosphate (R00508, EC 3.1.3.7). Catalysed by 3'(2'), 5'-bisphosphate nucleotidase: cysQ (APECO1_2172).
  O-Succinyl-L-homoserine + Hydrogen sulfide <=> L-Homocysteine + Succinate (R01288, EC 2.5.1.48). Catalysed by cystathionine gamma-synthase: metB (APECO1_2532).
  Thiosulfate <=> Sulfite. Thiosulfate + Cyanide ion <=> Sulfite + Thiocyanate (R01931, EC 2.8.1.1). Catalysed by thiosulfate/3-mercaptopyruvate sulfurtransferase: sseA (APECO1_4003); thiosulfate sulfurtransferase: glpE (APECO1_3042); thiosulfate sulfurtransferase: pspE (APECO1_461).
  Thiosulfate <=> Hydrogen sulfide. Thiosulfate + Menaquinol <=> Sulfite + Hydrogen sulfide + Menaquinone (R10149, EC 1.8.5.5). Catalysed by thiosulfate reductase cytochrome b subunit: ydhU (APECO1_749).
  Carbamoyl phosphate <=> Ammonia + CO2. ATP + Ammonia + HCO3- <=> ADP + Carbamoyl phosphate + H2O (R00150, EC 2.7.2.2). Catalysed by carbamate kinase: arcC (APECO1_1494), yahI (APECO1_1668), APECO1_2143, APECO1_2636, yqeA (APECO1_3652).
  D-Glucose 1-phosphate <=> UDP-glucose. UTP + D-Glucose 1-phosphate <=> Diphosphate + UDP-glucose (R00289, EC 2.7.7.9). Catalysed by UTP--glucose-1-phosphate uridylyltransferase: galF (APECO1_1132), galU (APECO1_350).
  UDP-glucose <=> UDP-glucuronate. UDP-glucose + H2O + 2 NAD+ <=> UDP-glucuronate + 2 NADH + 2 H+ (R00286, EC 1.1.1.22). Catalysed by UDPglucose 6-dehydrogenase: ugd (APECO1_1125).
  O-Phospho-L-serine <=> L-Serine. O-Phospho-L-serine + H2O <=> L-Serine + Orthophosphate (R00582, EC 3.1.3.3). Catalysed by phosphoserine phosphatase: serB (APECO1_1993).
  (R)-Lactate <=> Pyruvate. (R)-Lactate + NAD+ <=> Pyruvate + NADH + H+ (R00704, EC 1.1.1.28). Catalysed by D-lactate dehydrogenase (quinone): dld (APECO1_4416); D-lactate dehydrogenase: ldhA (APECO1_554).
  Ethanol <=> Acetaldehyde. Ethanol + NADP+ <=> Acetaldehyde + NADPH + H+ (R00746, EC 1.1.1.2). Catalysed by alcohol/geraniol dehydrogenase (NADP+): yjgB (APECO1_2125); alcohol dehydrogenase (NADP+): yahK (APECO1_1661).
  Ethanol <=> Acetaldehyde. Ethanol + NAD+ <=> Acetaldehyde + NADH + H+ (R00754, EC 1.1.1.1). Catalysed by S-(hydroxymethyl)glutathione dehydrogenase / alcohol dehydrogenase: adhC; alcohol dehydrogenase: eutG (APECO1_4104); acetaldehyde dehydrogenase / alcohol dehydrogenase: adhE; alcohol dehydrogenase, propanol-preferring: adhP (APECO1_614); alcohol dehydrogenase: yiaY (APECO1_2864).
  D-Fructose 1-phosphate <=> Glycerone phosphate. D-Fructose 1-phosphate <=> Glycerone phosphate + D-Glyceraldehyde (R02568, EC 4.1.2.13). Catalysed by fructose-bisphosphate aldolase, class II: APECO1_2802, APECO1_2803, fba; fructose-bisphosphate aldolase, class I: APECO1_4448.
  D-Glucose 1-phosphate <=> alpha-D-Glucose. D-Glucose 1-phosphate + H2O <=> alpha-D-Glucose + Orthophosphate (R00947, EC 3.1.3.10). Catalysed by glucose-1-phosphatase: agp (APECO1_94); glucose-1-phosphatase: APECO1_2582.
  alpha-D-Glucose <=> beta-D-Glucose (R01602, EC 5.1.3.3). Catalysed by aldose 1-epimerase: galM (APECO1_1332), APECO1_2583, yphB (APECO1_3987).
  beta-D-Glucose <=> beta-D-Glucose 6-phosphate. ATP + beta-D-Glucose <=> ADP + beta-D-Glucose 6-phosphate (R01600, EC 2.7.1.2). Catalysed by glucokinase: glk (APECO1_4149).
  alpha-D-Glucose <=> alpha-D-Glucose 6-phosphate. ATP + alpha-D-Glucose <=> ADP + alpha-D-Glucose 6-phosphate (R01786, EC 2.7.1.2). Catalysed by glucokinase: glk.
  D-Glucose 1-phosphate <=> alpha-D-Glucose 6-phosphate (R00959, EC 5.4.2.2). Catalysed by phosphoglucomutase: pgm (APECO1_1376).
  Butanal <=> Butanoyl-CoA. Butanal + CoA + NAD+ <=> Butanoyl-CoA + NADH + H+ (R01172, EC 1.2.1.10). Catalysed by acetaldehyde dehydrogenase / alcohol dehydrogenase: adhE.
  Benzoyl phosphate <=> Benzoate. Benzoyl phosphate + H2O <=> Benzoate + Orthophosphate (R01421, EC 3.6.1.7). Catalysed by acylphosphatase: yccX (APECO1_73).
  D-Glucuronate <=> D-Fructuronate (R01482, EC 5.3.1.12). Catalysed by glucuronate isomerase: uxaC.
  Pyridoxine <=> Pyridoxal. Pyridoxine + NADP+ <=> Pyridoxal + NADPH + H+ (R01708, EC 1.1.1.65). Catalysed by pyridoxine 4-dehydrogenase: APECO1_558.
  Pyridoxamine <=> Pyridoxal. Pyridoxamine + H2O + Oxygen <=> Pyridoxal + Ammonia + Hydrogen peroxide (R01710, EC 1.4.3.5). Catalysed by pyridoxamine 5'-phosphate oxidase: pdxH (APECO1_721).
  Pyridoxine <=> Pyridoxal. Pyridoxine + Oxygen <=> Pyridoxal + Hydrogen peroxide (R01711, EC 1.4.3.5). Catalysed by pyridoxamine 5'-phosphate oxidase: pdxH.
  L-Homoserine <=> O-Phospho-L-homoserine. ATP + L-Homoserine <=> ADP + O-Phospho-L-homoserine (R01771, EC 2.7.1.39). Catalysed by homoserine kinase: thrB (APECO1_1975).
  O-Phospho-L-homoserine <=> L-Threonine. O-Phospho-L-homoserine + H2O <=> L-Threonine + Orthophosphate (R01466, EC 4.2.3.1). Catalysed by threonine synthase: thrC (APECO1_1974).
  L-Threonine <=> Glycine. L-Threonine <=> Glycine + Acetaldehyde (R00751, EC 4.1.2.48). Catalysed by threonine aldolase: ybjU (APECO1_1224).
  L-Homoserine <=> L-Aspartate 4-semialdehyde. L-Homoserine + NAD+ <=> L-Aspartate 4-semialdehyde + NADH + H+ (R01773, EC 1.1.1.3). Catalysed by bifunctional aspartokinase / homoserine dehydrogenase 1: thrA; bifunctional aspartokinase / homoserine dehydrogenase 2: metL.
  L-Homoserine <=> L-Aspartate 4-semialdehyde. L-Homoserine + NADP+ <=> L-Aspartate 4-semialdehyde + NADPH + H+ (R01775, EC 1.1.1.3). Catalysed by bifunctional aspartokinase / homoserine dehydrogenase 1: thrA; bifunctional aspartokinase / homoserine dehydrogenase 2: metL.
  L-Homoserine <=> O-Succinyl-L-homoserine. Succinyl-CoA + L-Homoserine <=> CoA + O-Succinyl-L-homoserine (R01777, EC 2.3.1.46). Catalysed by homoserine O-succinyltransferase/O-acetyltransferase: metA (APECO1_2463).
  Pectin <=> Pectate. Pectin + n H2O <=> n Methanol + Pectate (R02362, EC 3.1.1.11). Catalysed by pectinesterase: ybhC (APECO1_1317).
  L-Rhamnose <=> L-Rhamnulose (R02437, EC 5.3.1.14). Catalysed by L-rhamnose isomerase: rhaA (APECO1_2565).
  L-Rhamnulose <=> L-Rhamnulose 1-phosphate. ATP + L-Rhamnulose <=> ADP + L-Rhamnulose 1-phosphate (R03014, EC 2.7.1.5). Catalysed by rhamnulokinase: rhaB (APECO1_2564).
  L-Rhamnulose 1-phosphate <=> (S)-Lactaldehyde + Glycerone phosphate. L-Rhamnulose 1-phosphate <=> Glycerone phosphate + (S)-Lactaldehyde (R02263, EC 4.1.2.19). Catalysed by rhamnulose-1-phosphate aldolase: rhaD (APECO1_2566).
  (S)-Lactaldehyde <=> (S)-Lactate. (S)-Lactaldehyde + NAD+ + H2O <=> (S)-Lactate + NADH + H+ (R01446, EC 1.2.1.22). Catalysed by lactaldehyde dehydrogenase / glycolaldehyde dehydrogenase: aldA.
  (S)-Lactate <=> Pyruvate. (S)-Lactate + NAD+ <=> Pyruvate + NADH + H+ (R00703, EC 1.1.1.27). Catalysed by L-lactate dehydrogenase: APECO1_2404.
  L-Rhamnonate <=> 2-Dehydro-3-deoxy-L-rhamnonate. L-Rhamnonate <=> 2-Dehydro-3-deoxy-L-rhamnonate + H2O (R03774, EC 4.2.1.90). Catalysed by L-rhamnonate dehydratase: yfaW (APECO1_4314).
  2-Dehydro-3-deoxy-L-rhamnonate <=> (S)-Lactaldehyde. 2-Dehydro-3-deoxy-L-rhamnonate <=> (S)-Lactaldehyde + Pyruvate (R02261, EC 4.1.2.53). Catalysed by 2-dehydro-3-deoxy-L-rhamnonate aldolase: yfaU (APECO1_4316).
  D-Mannonate <=> D-Fructuronate. D-Mannonate + NAD+ <=> D-Fructuronate + NADH + H+ (R02454, EC 1.1.1.57). Catalysed by fructuronate reductase: uxuB (APECO1_2108), APECO1_662.
  Trimethylamine N-oxide <=> Trimethylamine. Trimethylamine + 2 Ferricytochrome c + H2O <=> Trimethylamine N-oxide + 2 Ferrocytochrome c + 2 H+ (R02560, EC 1.7.2.3). Catalysed by trimethylamine-N-oxide reductase (cytochrome c): torA (APECO1_90); trimethylamine-N-oxide reductase (cytochrome c): bisZ (APECO1_922).
  N-Succinyl-LL-2,6-diaminoheptanedioate <=> LL-2,6-Diaminoheptanedioate. N-Succinyl-LL-2,6-diaminoheptanedioate + H2O <=> Succinate + LL-2,6-Diaminoheptanedioate (R02734, EC 3.5.1.18). Catalysed by succinyl-diaminopimelate desuccinylase: dapE (APECO1_4085).
  LL-2,6-Diaminoheptanedioate <=> meso-2,6-Diaminoheptanedioate (R02735, EC 5.1.1.7). Catalysed by diaminopimelate epimerase: dapF (APECO1_2667).
  meso-2,6-Diaminoheptanedioate <=> L-Lysine. meso-2,6-Diaminoheptanedioate <=> L-Lysine + CO2 (R00451, EC 4.1.1.20). Catalysed by diaminopimelate decarboxylase: lysA (APECO1_3668).
  Oxamate + Carbamoyl phosphate <=> Oxalureate. Carbamoyl phosphate + Oxamate <=> Orthophosphate + Oxalureate (R02937, EC 2.1.3.5). Catalysed by oxamate carbamoyltransferase subunit AllF: fdrA (APECO1_1497), yahF (APECO1_2634); oxamate carbamoyltransferase subunit AllG: ylbE (APECO1_1496); oxamate carbamoyltransferase subunit AllH: ylbF (APECO1_1495).
  L-Fucose <=> L-Fuculose (R03163, EC 5.3.1.25, 5.3.1.3). Catalysed by L-fucose/D-arabinose isomerase: fucI (APECO1_3729).
  L-Fuculose <=> L-Fuculose 1-phosphate. ATP + L-Fuculose <=> ADP + L-Fuculose 1-phosphate (R03241, EC 2.7.1.51). Catalysed by L-fuculokinase: fucK (APECO1_3728).
  L-Fuculose 1-phosphate <=> (S)-Lactaldehyde + Glycerone phosphate. L-Fuculose 1-phosphate <=> Glycerone phosphate + (S)-Lactaldehyde (R02262, EC 4.1.2.17). Catalysed by L-fuculose-phosphate aldolase: fucA (APECO1_3731).
  D-Fructose <=> D-Fructose 1-phosphate. Protein N(pi)-phospho-L-histidine + D-Fructose <=> Protein histidine + D-Fructose 1-phosphate (R03232, EC 2.7.1.202). Catalysed by fructose PTS system EIIA component: APECO1_2799; fructose PTS system EIIB component: APECO1_2800; fructose PTS system EIIBC or EIIC component: APECO1_2801, fruA (APECO1_4387).
  D-Allose <=> D-Allose 6-phosphate. ATP + D-Allose <=> ADP + D-Allose 6-phosphate (R03576, EC 2.7.1.55). Catalysed by allose kinase: yjcT (APECO1_2366).
  D-Allose 6-phosphate <=> D-Allulose 6-phosphate (R09030, EC 5.3.1.6). Catalysed by ribose 5-phosphate isomerase B: rpiB.
  D-Allulose 6-phosphate <=> D-Fructose 6-phosphate (R09031, EC 5.1.3.-). Catalysed by D-allulose-6-phosphate 3-epimerase: yjcU (APECO1_2365).
  Geraniol <=> Geranial. Geraniol + NADP+ <=> Geranial + NADPH + H+ (R03581, EC 1.1.1.183). Catalysed by alcohol/geraniol dehydrogenase (NADP+): yjgB.
  7-Methyl-3-oxo-6-octenoyl-CoA <=> 5-Methylhex-4-enoyl-CoA + Acetyl-CoA. 7-Methyl-3-oxo-6-octenoyl-CoA + CoA <=> 5-Methylhex-4-enoyl-CoA + Acetyl-CoA (R08091, EC 2.3.1.16). Catalysed by acetyl-CoA acyltransferase: fadA, yfcY.
  (2E)-5-Methylhexa-2,4-dienoyl-CoA <=> 3-Hydroxy-5-methylhex-4-enoyl-CoA. (2E)-5-Methylhexa-2,4-dienoyl-CoA + H2O <=> 3-Hydroxy-5-methylhex-4-enoyl-CoA (R08093, EC 4.2.1.17). Catalysed by 3-hydroxyacyl-CoA dehydrogenase / enoyl-CoA hydratase / 3-hydroxybutyryl-CoA epimerase: APECO1_4225; 3-hydroxyacyl-CoA dehydrogenase / enoyl-CoA hydratase / 3-hydroxybutyryl-CoA epimerase / enoyl-CoA isomerase: fadB.
  3-Hydroxy-5-methylhex-4-enoyl-CoA <=> 5-Methyl-3-oxo-4-hexenoyl-CoA. 3-Hydroxy-5-methylhex-4-enoyl-CoA + NAD+ <=> 5-Methyl-3-oxo-4-hexenoyl-CoA + NADH + H+ (R08094, EC 1.1.1.35). Catalysed by 3-hydroxyacyl-CoA dehydrogenase / enoyl-CoA hydratase / 3-hydroxybutyryl-CoA epimerase: APECO1_4225; 3-hydroxyacyl-CoA dehydrogenase / enoyl-CoA hydratase / 3-hydroxybutyryl-CoA epimerase / enoyl-CoA isomerase: fadB.
  5-Methyl-3-oxo-4-hexenoyl-CoA <=> 3-Methylcrotonyl-CoA. 5-Methyl-3-oxo-4-hexenoyl-CoA + CoA <=> 3-Methylcrotonyl-CoA + Acetyl-CoA (R08095, EC 2.3.1.16). Catalysed by acetyl-CoA acyltransferase: fadA, yfcY.
  O-Phospho-L-serine <=> 3-Phosphonooxypyruvate. O-Phospho-L-serine + 2-Oxoglutarate <=> 3-Phosphonooxypyruvate + L-Glutamate (R04173, EC 2.6.1.52). Catalysed by phosphoserine aminotransferase: serC (APECO1_19).
  2,3,4,5-Tetrahydrodipicolinate <=> (2S,4S)-4-Hydroxy-2,3,4,5-tetrahydrodipicolinate. 2,3,4,5-Tetrahydrodipicolinate + NAD+ + H2O <=> (2S,4S)-4-Hydroxy-2,3,4,5-tetrahydrodipicolinate + NADH + H+ (R04198, EC 1.17.1.8). Catalysed by 4-hydroxy-tetrahydrodipicolinate reductase: dapB (APECO1_1951).
  2,3,4,5-Tetrahydrodipicolinate <=> (2S,4S)-4-Hydroxy-2,3,4,5-tetrahydrodipicolinate. 2,3,4,5-Tetrahydrodipicolinate + NADP+ + H2O <=> (2S,4S)-4-Hydroxy-2,3,4,5-tetrahydrodipicolinate + NADPH + H+ (R04199, EC 1.17.1.8). Catalysed by 4-hydroxy-tetrahydrodipicolinate reductase: dapB.
  Protoanemonin <=> cis-Acetylacrylate. Protoanemonin + H2O <=> cis-Acetylacrylate (R05510, EC 3.1.1.45). Catalysed by carboxymethylenebutenolidase: APECO1_2631.
  2,3,4,5-Tetrahydrodipicolinate <=> N-Succinyl-2-L-amino-6-oxoheptanedioate. Succinyl-CoA + 2,3,4,5-Tetrahydrodipicolinate + H2O <=> CoA + N-Succinyl-2-L-amino-6-oxoheptanedioate (R04365, EC 2.3.1.117). Catalysed by 2,3,4,5-tetrahydropyridine-2,6-dicarboxylate N-succinyltransferase: dapD (APECO1_1821).
  N-Succinyl-LL-2,6-diaminoheptanedioate <=> N-Succinyl-2-L-amino-6-oxoheptanedioate. N-Succinyl-LL-2,6-diaminoheptanedioate + 2-Oxoglutarate <=> N-Succinyl-2-L-amino-6-oxoheptanedioate + L-Glutamate (R04475, EC 2.6.1.17). Catalysed by acetylornithine/N-succinyldiaminopimelate aminotransferase: argD (APECO1_3096).
  cis-4-Carboxymethylenebut-2-en-4-olide <=> 2-Maleylacetate. cis-4-Carboxymethylenebut-2-en-4-olide + H2O <=> 2-Maleylacetate (R03893, EC 3.1.1.45). Catalysed by carboxymethylenebutenolidase: APECO1_2631.
  trans-3-Chloro-2-propene-1-ol <=> trans-3-Chloroallyl aldehyde. trans-3-Chloro-2-propene-1-ol + NAD+ <=> trans-3-Chloroallyl aldehyde + NADH + H+ (R05233, EC 1.1.1.1). Catalysed by S-(hydroxymethyl)glutathione dehydrogenase / alcohol dehydrogenase: adhC; acetaldehyde dehydrogenase / alcohol dehydrogenase: adhE; alcohol dehydrogenase, propanol-preferring: adhP; alcohol dehydrogenase: yiaY.
  cis-3-Chloro-2-propene-1-ol <=> cis-3-Chloroallyl aldehyde. cis-3-Chloro-2-propene-1-ol + NAD+ <=> cis-3-Chloroallyl aldehyde + NADH + H+ (R05234, EC 1.1.1.1). Catalysed by S-(hydroxymethyl)glutathione dehydrogenase / alcohol dehydrogenase: adhC; acetaldehyde dehydrogenase / alcohol dehydrogenase: adhE; alcohol dehydrogenase, propanol-preferring: adhP; alcohol dehydrogenase: yiaY.
  Benzoylacetyl-CoA <=> Benzoyl-CoA. Benzoylacetyl-CoA + CoA <=> Benzoyl-CoA + Acetyl-CoA (R05506, EC 2.3.1.16). Catalysed by acetyl-CoA acyltransferase: fadA, yfcY.
  Lactoyl-CoA <=> (S)-Lactate. Lactoyl-CoA + Acetate <=> (S)-Lactate + Acetyl-CoA (R05508, EC 2.8.3.1). Catalysed by propionate CoA-transferase: APECO1_2185, APECO1_2417.
  cis-2-Chloro-4-carboxymethylenebut-2-en-1,4-olide <=> 2-Chloromaleylacetate. cis-2-Chloro-4-carboxymethylenebut-2-en-1,4-olide + H2O <=> 2-Chloromaleylacetate (R05511, EC 3.1.1.45). Catalysed by carboxymethylenebutenolidase: APECO1_2631.
  trans-4-Carboxymethylenebut-2-en-4-olide <=> 2-Maleylacetate. trans-4-Carboxymethylenebut-2-en-4-olide + H2O <=> 2-Maleylacetate (R06838, EC 3.1.1.45). Catalysed by carboxymethylenebutenolidase: APECO1_2631.
  Biuret <=> Urea-1-carboxylate. Biuret + H2O <=> Urea-1-carboxylate + Ammonia (R05563, EC 3.5.1.84). Catalysed by biuret amidohydrolase: APECO1_2632.
  D-Mannonate <=> 2-Dehydro-3-deoxy-D-gluconate. D-Mannonate <=> 2-Dehydro-3-deoxy-D-gluconate + H2O (R05606, EC 4.2.1.8). Catalysed by mannonate dehydratase: uxuA (APECO1_2109); mannonate dehydratase: rspA (APECO1_2506), rspA (APECO1_664).
  2,5-Dichloro-carboxymethylenebut-2-en-4-olide <=> 2,5-Dichloro-4-oxohex-2-enedioate. 2,5-Dichloro-carboxymethylenebut-2-en-4-olide + H2O <=> 2,5-Dichloro-4-oxohex-2-enedioate (R06835, EC 3.1.1.45). Catalysed by carboxymethylenebutenolidase: APECO1_2631.
  1-Hydroxymethylnaphthalene <=> 1-Naphthaldehyde. 1-Hydroxymethylnaphthalene + NAD+ <=> 1-Naphthaldehyde + NADH + H+ (R06917, EC 1.1.1.1). Catalysed by S-(hydroxymethyl)glutathione dehydrogenase / alcohol dehydrogenase: adhC; acetaldehyde dehydrogenase / alcohol dehydrogenase: adhE; alcohol dehydrogenase, propanol-preferring: adhP; alcohol dehydrogenase: yiaY.
  (2-Naphthyl)methanol <=> 2-Naphthaldehyde. (2-Naphthyl)methanol + NAD+ <=> 2-Naphthaldehyde + NADH + H+ (R06927, EC 1.1.1.1). Catalysed by S-(hydroxymethyl)glutathione dehydrogenase / alcohol dehydrogenase: adhC; acetaldehyde dehydrogenase / alcohol dehydrogenase: adhE; alcohol dehydrogenase, propanol-preferring: adhP; alcohol dehydrogenase: yiaY.
  3-Hydroxy-5-oxohexanoate <=> 3-Hydroxy-5-oxohexanoyl-CoA. 3-Hydroxy-5-oxohexanoate + Acetyl-CoA <=> 3-Hydroxy-5-oxohexanoyl-CoA + Acetate (R07832, EC 2.8.3.8). Catalysed by acetate CoA/acetoacetate CoA-transferase alpha subunit: atoD (APECO1_4338); acetate CoA/acetoacetate CoA-transferase beta subunit: atoA (APECO1_4337); acetate CoA-transferase: ydiF (APECO1_770).
  Trinitrotoluene <=> 4-Hydroxylamino-2,6-dinitrotoluene. Trinitrotoluene + 2 NADPH + 2 H+ <=> 4-Hydroxylamino-2,6-dinitrotoluene + 2 NADP+ + H2O (R08014, EC 1.-.-.-). Catalysed by nitroreductase: nfsA (APECO1_1242); nitroreductase / dihydropteridine reductase: nfnB (APECO1_1470); N-ethylmaleimide reductase: nemA (APECO1_732).
  2,4-Diamino-6-nitrotoluene <=> 2,4-Diamino-6-hydroxylaminotoluene (R08034, EC 1.12.99.6). Catalysed by hydrogenase large subunit: hybC (APECO1_3428), hyaB (APECO1_77); hydrogenase small subunit: hybO (APECO1_3425), hyaA (APECO1_76).
  Trinitrotoluene <=> 4-Hydroxylamino-2,6-dinitrotoluene. Trinitrotoluene + 2 NADH + 2 H+ <=> 4-Hydroxylamino-2,6-dinitrotoluene + 2 NAD+ + H2O (R08017, EC 1.-.-.-). Catalysed by nitroreductase: nfsA; nitroreductase / dihydropteridine reductase: nfnB; N-ethylmaleimide reductase: nemA.
  Trinitrotoluene <=> 2-Hydroxylamino-4,6-dinitrotoluene. Trinitrotoluene + 2 NADH + 2 H+ <=> 2-Hydroxylamino-4,6-dinitrotoluene + 2 NAD+ + H2O (R08042, EC 1.-.-.-). Catalysed by nitroreductase: nfsA; nitroreductase / dihydropteridine reductase: nfnB; N-ethylmaleimide reductase: nemA.
  Nerol <=> cis-Citral. Nerol + NADP+ <=> cis-Citral + NADPH + H+ (R08083, EC 1.1.1.183). Catalysed by alcohol/geraniol dehydrogenase (NADP+): yjgB.
  5-Fluoromuconolactone <=> 2-Maleylacetate. 5-Fluoromuconolactone + H2O <=> 2-Maleylacetate + Hydrofluoric acid (R08120, EC 3.1.1.45). Catalysed by carboxymethylenebutenolidase: APECO1_2631.
  4-Fluoromuconolactone <=> 2-Maleylacetate. 4-Fluoromuconolactone + H2O <=> 2-Maleylacetate + Hydrofluoric acid (R08121, EC 3.1.1.45). Catalysed by carboxymethylenebutenolidase: APECO1_2631.
  2,3,5-Trichlorodienelactone <=> 2,3,5-Trichloromaleylacetate. 2,3,5-Trichlorodienelactone + H2O <=> 2,3,5-Trichloromaleylacetate (R09136, EC 3.1.1.45). Catalysed by carboxymethylenebutenolidase: APECO1_2631.
  3-Chloro-2-methyldienelactone <=> 3-Chloro-2-methylmaleylacetate. 3-Chloro-2-methyldienelactone + H2O <=> 3-Chloro-2-methylmaleylacetate (R09220, EC 3.1.1.45). Catalysed by carboxymethylenebutenolidase: APECO1_2631.
  2-Chloro-5-methyl-cis-dienelactone <=> 2-Chloro-5-methylmaleylacetate. 2-Chloro-5-methyl-cis-dienelactone + H2O <=> 2-Chloro-5-methylmaleylacetate (R09222, EC 3.1.1.45). Catalysed by carboxymethylenebutenolidase: APECO1_2631.
  (R)-Lactate <=> Methylglyoxal. (R)-Lactate <=> Methylglyoxal + H2O (R09796, EC 4.2.1.130). Catalysed by D-lactate dehydratase / protein deglycase: hchA (APECO1_1002).
  Methanesulfonic acid <=> Sulfite. Methanesulfonic acid + Reduced FMN + Oxygen <=> FMN + Sulfite + H2O + Formaldehyde (R10206, EC 1.14.14.34, 1.14.14.5). Catalysed by FMN reductase: ssuE (APECO1_49); alkanesulfonate monooxygenase: ssuD (APECO1_47).
  2-Amino-2-deoxy-D-gluconate <=> D-Glucosaminate-6-phosphate. 2-Amino-2-deoxy-D-gluconate + Protein N(pi)-phospho-L-histidine <=> D-Glucosaminate-6-phosphate + Protein histidine (R10407, EC 2.7.1.203). Catalysed by D-glucosaminate PTS system EIIA component: APECO1_2998; D-glucosaminate PTS system EIIB component: APECO1_2997; D-glucosaminate PTS system EIIC component: APECO1_2996; D-glucosaminate PTS system EIID component: APECO1_2995.
  3,24-Dioxocholest-4-en-26-oyl-CoA <=> 3-Oxochol-4-en-24-oyl-CoA. 3,24-Dioxocholest-4-en-26-oyl-CoA + CoA <=> 3-Oxochol-4-en-24-oyl-CoA + Propanoyl-CoA (R13467, EC 2.3.1.16). Catalysed by acetyl-CoA acyltransferase: fadA, yfcY.
  3,22-Dioxochol-4-en-24-oyl-CoA <=> 3-Oxopregnene-20-carboxyl-CoA. 3,22-Dioxochol-4-en-24-oyl-CoA + CoA <=> 3-Oxopregnene-20-carboxyl-CoA + Acetyl-CoA (R13471, EC 2.3.1.16). Catalysed by acetyl-CoA acyltransferase: fadA, yfcY.
  3-[(3aS,4S,5R,7aS)-5-Hydroxy-7a-methyl-1-oxooctahydro-1H-inden-4-yl]-3-oxopropanoyl-CoA <=> (3aS,4S,5R,7aS)-5-Hydroxy-7a-methyl-1-oxooctahydro-1H-indene-4-carboxyl-CoA + Acetyl-CoA. 3-[(3aS,4S,5R,7aS)-5-Hydroxy-7a-methyl-1-oxooctahydro-1H-inden-4-yl]-3-oxopropanoyl-CoA + CoA <=> (3aS,4S,5R,7aS)-5-Hydroxy-7a-methyl-1-oxooctahydro-1H-indene-4-carboxyl-CoA + Acetyl-CoA (R13479, EC 2.3.1.16). Catalysed by acetyl-CoA acyltransferase: fadA, yfcY.
  9-Carboxy-6-methyl-3,7-dioxononanoyl-CoA <=> 7-Carboxy-4-methyl-5-oxoheptanoyl-CoA. 9-Carboxy-6-methyl-3,7-dioxononanoyl-CoA + CoA <=> 7-Carboxy-4-methyl-5-oxoheptanoyl-CoA + Acetyl-CoA (R13483, EC 2.3.1.16). Catalysed by acetyl-CoA acyltransferase: fadA, yfcY.
  Triuret <=> 1-Carboxybiuret. Triuret + H2O <=> 1-Carboxybiuret + Ammonia (R13636, EC 3.5.2.-). Catalysed by triuret hydrolase: APECO1_2632.

## Other genes on the map
  kduI (APECO1_3663): 4-deoxy-L-threo-5-hexosulose-uronate ketol-isomerase [K01815; EC 5.3.1.17]
  fucU (APECO1_3727): L-fucose mutarotase [K02431; EC 5.1.3.29]
  torC (APECO1_89): cytochrome c-type protein TorC [K03532]
  torD (APECO1_91): chaperone protein TorD [K03533]
  fdx (APECO1_4000): [2Fe-2S] ferredoxin [K04755]
  torY (APECO1_923): TMAO reductase III (TorYZ), cytochrome c-type subunit [K07821]

## Modules complete in this genome
  Pentose phosphate pathway (Pentose phosphate cycle) (M00004)
  Pentose phosphate pathway, oxidative phase, glucose-6P => ribulose-5P (M00006)
  Pentose phosphate pathway, non-oxidative phase, fructose-6P => ribose-5P (M00007)
  Entner-Doudoroff pathway, glucose-6P => glyceraldehyde-3P + pyruvate (M00008)
  Assimilatory sulfate reduction, sulfate => H2S (M00176)
  Dissimilatory nitrate reduction, nitrate => ammonia (M00530)
  Galacturonate degradation, bacteria, galacturonate => pyruvate + glyceraldehyde-3P (M00631)
  Phosphate acetyltransferase-acetate kinase pathway, acetyl-CoA => acetate (M00579)
  CAM (Crassulacean acid metabolism), dark (M00168)
  Lysine degradation, bacteria, L-lysine => succinate (M00956)
  Methylcitrate cycle (M00982)

## Related pathways
  Glycolysis / Gluconeogenesis; Citrate cycle (TCA cycle); Pentose phosphate pathway; Fructose and mannose metabolism; Ascorbate and aldarate metabolism; Purine metabolism; Glycine, serine and threonine metabolism; Lysine biosynthesis; Lysine degradation; Tyrosine metabolism; Phenylalanine metabolism; Chlorocyclohexane and chlorobenzene degradation; Benzoate degradation; Fluorobenzoate degradation; Phosphonate and phosphinate metabolism; Inositol phosphate metabolism; Pyruvate metabolism; Toluene degradation; Chloroalkane and chloroalkene degradation; Naphthalene degradation; Aminobenzoate degradation; Glyoxylate and dicarboxylate metabolism; Nitrotoluene degradation; Methane metabolism; Vitamin B6 metabolism; Nicotinate and nicotinamide metabolism; Pinene, camphor and geraniol degradation; Nitrogen metabolism; Sulfur metabolism; Caprolactam degradation
